584657.9 (emmamglass/ProbioticsAndWomensHealth): Chloroalkane and chloroalkene degradation
Organism: Intrasporangium chromatireducens Q5-1
6 reactions and 19 genes.
The model file names no subsystems; reactions are grouped by the subsystem or pathway that their identifiers have in BiGG, VMH, KEGG or MetaCyc, so a group may be only a fragment of its pathway.
The model names genes by KEGG entries, such as rsq:Rsph17025_0774. These are probably homologs, not this organism's own genes.

1. Reduced Ferredoxin:Acetylene Oxidoreductase (Atp-Hydrolysing) (rxn06926_c), EC 1.18.6.1
   Ethyne + H2O + ATP + H+ + Reducedferredoxin ⇌ Ethylene + ADP + Phosphate + Oxidizedferredoxin  (cytosol)
   Genes: rsq:Rsph17025_0774

2. cis-3-Chloro-2-propene-1-ol:NAD+ oxidoreductase (rxn14089_c), EC 1.1.1.1
   cis-3-Chloro-2-propene-1-ol + NAD ⇌ cis-3-Chloroallyl aldehyde + NADH + H+  (cytosol)
   Genes: msm:MSMEG_6616 or rpa:RPA2018 or sfk:KY5_0916c or bts:Btus_1061 or nog:GKE62_13780 or mlo:mlr1178 or ica:Intca_1887 or gru:GCWB2_06130 or halr:EFA46_010005

3. rxn06890 (rxn06890_c), EC 1.2.1.3
   H2O + cis-3-Chloroallyl aldehyde → cis-3-Chloroacrylic acid + 3 H+  (cytosol)
   Genes: nml:Namu_1348 or rop:ROP_pROB02-01220 or ica:Intca_1221 or mauu:NCTC10437_04807 or ica:Intca_2146 or gob:Gobs_1939 or msa:Mycsm_04699

4. Chloroacetaldehyde:NAD+ oxidoreductase (rxn03598_c), EC 1.2.1.-, 1.2.1.3
   2-Chloroethanal + H2O + NAD ⇌ Chloroacetic acid + NADH + 2 H+  (cytosol)
   Genes: nml:Namu_1348 or rop:ROP_pROB02-01220 or ica:Intca_1221 or mauu:NCTC10437_04807 or ica:Intca_2146 or gob:Gobs_1939 or msa:Mycsm_04699

5. Formaldehyde dehydrogenase (rxn33272_c), EC 1.2.1.46
   H2O + NAD + Formaldehyde ⇌ NADH + Formate + 2 H+  (cytosol)
   Genes: malk:MalAC0309_0109

6. ethylene oxide hydrolase (rxn04074_c), EC 3.3.2.10
   1,2-Ethanediol → Ethylene oxide + H2O  (cytosol)
   Genes: tbh:Tbon_07320

Genes: rsq:Rsph17025_0774, msm:MSMEG_6616, rpa:RPA2018, sfk:KY5_0916c, bts:Btus_1061, nog:GKE62_13780, mlo:mlr1178, ica:Intca_1887, gru:GCWB2_06130, halr:EFA46_010005, nml:Namu_1348, rop:ROP_pROB02-01220, ica:Intca_1221, mauu:NCTC10437_04807, ica:Intca_2146, gob:Gobs_1939, msa:Mycsm_04699, malk:MalAC0309_0109, tbh:Tbon_07320